One subsystem of AGORA2 Klebsiella pneumoniae subsp pneumoniae ST258 490, a genome-scale metabolic model of Klebsiella pneumoniae subsp pneumoniae ST258 490, version 2.01: 30 reactions and 32 genes.
Reactions are grouped by the subsystem they have in other AGORA2 strains.

1. 3-deoxy-D-manno-octulosonic-acid 8-phosphate synthease, reversible, EC 2.5.1.55
   D-Arabinose 5-phosphate + H2O + Phosphoenolpyruvate ⇌ 3-Deoxy-D-manno-octulosonate 8-phosphate + phosphate  (cytoplasm)
   Genes: B333_RS0114805

2. 3-deoxy-manno-octulosonate-8-phosphatase, EC 3.1.3.45
   H2O + 3-Deoxy-D-manno-octulosonate 8-phosphate → 3-Deoxy-D-manno-2-octulosonate + phosphate  (cytoplasm)
   Genes: WP_002918405.1 or B333_RS0105310

3. 3-deoxy-manno-octulosonate cytidylyltransferase, EC 2.7.7.38
   CTP + 3-Deoxy-D-manno-2-octulosonate → CMP-3-deoxy-D-manno-octulosonate + Diphosphate  (cytoplasm)
   Genes: WP_002898180.1 or B333_RS0108835 or B333_RS0110835 or WP_002889318.1

4. 3-deoxy-D-manno-octulosonic acid transferase, EC 2.4.99.13
   CMP-3-deoxy-D-manno-octulosonate + KDO-lipid IV(A) ⇌ CMP + H+ + KDO(2)-lipid IV(A)  (cytoplasm)

5. Endotoxin Synthesis (lauroyl transferase), EC 2.3.1.-
   Dodecanoyl-ACP (n-C12:0ACP) + KDO(2)-lipid IV(A) → acyl carrier protein + KDO(2)-lipid IV(A) with laurate  (cytoplasm)
   Genes: B333_RS0122470 or WP_004150825.1 or WP_002892400.1 or B333_RS0102585 or B333_RS0102840 or B333_RS0103295

6. Endotoxin Synthesis (myristoyl transferase), EC 2.3.1.-
   KDO(2)-lipid IV(A) with laurate + Myristoyl-ACP (n-C14:0ACP) → acyl carrier protein + KDO(2)-lipid (A)  (cytoplasm)
   Genes: WP_002911442.1

7. heptosyltransferase I (LPS core synthesis), EC 2.4.1.-
   ADP-L-glycero-D-manno-heptose + KDO(2)-lipid (A) → ADP + H+ + heptosyl-kdo2-lipidA  (cytoplasm)
   Genes: B333_RS0111605

8. heptosyltransferase II (LPS core synthesis), EC 2.4.1.-
   ADP-L-glycero-D-manno-heptose + heptosyl-kdo2-lipidA → ADP + H+ + heptosyl-heptosyl-kdo2-lipidA  (cytoplasm)
   Genes: B333_RS0111600

9. LPS heptose kinase I (LPS core synthesis), EC 2.7.1.166
   ATP + heptosyl-heptosyl-kdo2-lipidA → ADP + H+ + phospho-heptosyl-heptosyl-kdo2-lipidA  (cytoplasm)

10. heptosyltransferase III (LPS core synthesis), EC 2.4.1.-
   ADP-L-glycero-D-manno-heptose + phospho-heptosyl-heptosyl-kdo2-lipidA → ADP + H+ + heptosyl-phospho-heptosyl-heptosyl-kdo2-lipidA  (cytoplasm)
   Genes: B333_RS0111630

11. LPS heptose kinase II (LPS core synthesis), EC 2.7.1.167
   ATP + heptosyl-phospho-heptosyl-heptosyl-kdo2-lipidA → ADP + H+ + phospho-heptosyl-phospho-heptosyl-heptosyl-kdo2-lipidA  (cytoplasm)

12. 3-deoxy-D-manno-octulosonic acid transferase III (LPS core biosynthesis), EC 2.4.99.12
   CMP-3-deoxy-D-manno-octulosonate + phospho-heptosyl-phospho-heptosyl-heptosyl-kdo2-lipidA → CMP + H+ + kdo-phospho-heptosyl-phospho-heptosyl-heptosyl-kdo2-lipidA  (cytoplasm)
   Genes: B333_RS0111610

13. rhamnosyltransferase I (LPS core biosynthesis), EC 2.4.1.-
   dTDP-L-rhamnose + kdo-phospho-heptosyl-phospho-heptosyl-heptosyl-kdo2-lipidA → dTDP + H+ + inner core oligosaccharide lipid A (E coli)  (cytoplasm)

14. glucosyltransferase I (LPS core synthesis), EC 2.4.1.-
   inner core oligosaccharide lipid A (E coli) + UDPglucose → glucosyl-inner core oligosaccharide lipid A + H+ + UDP  (cytoplasm)
   Genes: B333_RS0111635

15. galactosyltransferase I (LPS core synthesis), EC 2.4.1.-
   glucosyl-inner core oligosaccharide lipid A + UDPglucose → galactosyl-glucosyl-inner core oligosaccharide lipid A + H+ + UDP  (cytoplasm)

16. glucosyltransferase II (LPS core synthesis), EC 2.4.1.-
   galactosyl-glucosyl-inner core oligosaccharide lipid A + UDPglucose → glucosyl-galactosyl-glucosyl-inner core oligosaccharide lipid A + H+ + UDP  (cytoplasm)

17. glucosyltransferase III (LPS core synthesis), EC 2.4.1.-
   glucosyl-galactosyl-glucosyl-inner core oligosaccharide lipid A + UDPglucose → glucosyl-glucosyl-galactosyl-glucosyl-inner core oligosaccharide lipid A + H+ + UDP  (cytoplasm)

18. heptosyltransferase IV (LPS core synthesis), EC 2.4.1.56
   ADP-L-glycero-D-manno-heptose + glucosyl-glucosyl-galactosyl-glucosyl-inner core oligosaccharide lipid A → ADP + core oligosaccharide lipid A + H+  (cytoplasm)

19. 3-deoxy-D-manno-octulosonic acid transferase, EC 2.4.99.12
   CMP-3-deoxy-D-manno-octulosonate + 2,3,23-Tetrakis(beta-hydroxymyristoyl)-D-glucosaminyl-1,6-beta-D-glucosamine 1,4-bisphosphate → CMP + H+ + KDO-lipid IV(A)  (cytoplasm)

20. sedoheptulose 7-phosphate isomerase (reversible), EC 5.3.1.-
   Sedoheptulose 7-phosphate ⇌ D-Glycero-D-manno-heptose 7-phosphate  (cytoplasm)

21. D-glycero-D-manno-heptose 7-phosphate kinase, EC 2.7.1.167, 2.7.7.70
   ATP + D-Glycero-D-manno-heptose 7-phosphate → ADP + D-Glycero-D-manno-heptose 1,7-bisphosphate + H+  (cytoplasm)

22. D-glycero-D-manno-heptose 1,7-bisphosphate phosphatase, EC 3.1.3.82, 3.1.3.83
   D-Glycero-D-manno-heptose 1,7-bisphosphate + H2O → D-Glycero-D-manno-heptose 1-phosphate + phosphate  (cytoplasm)
   Genes: B333_RS0110705 or WP_002911505.1

23. D-glycero-D-manno-hepose 1-phosphate adenyltransferase, EC 2.7.1.167, 2.7.7.70
   ATP + D-Glycero-D-manno-heptose 1-phosphate + H+ → ADP-D-glycero-D-manno-heptose + Diphosphate  (cytoplasm)

24. ADP-D-glycero-D-manno-heptose epimerase, EC 5.1.3.20
   ADP-D-glycero-D-manno-heptose → ADP-L-glycero-D-manno-heptose  (cytoplasm)
   Genes: B333_RS0111595

25. dTDP-4-dehydrorhamnose reductase, reversible, EC 1.1.1.133
   dTDP-4-dehydro-6-deoxy-L-mannose(2-) + H+ + NADPH ⇌ dTDP-L-rhamnose + NADP+  (cytoplasm)
   Genes: B333_RS0100155 or B333_RS0100155

26. UDP-3-O-acetylglucosamine deacetylase, EC 3.5.1.108
   H2O + UDP-3-O-(3-hydroxytetradecanoyl)-N-acetylglucosamine → Acetate + UDP-3-O-(3-hydroxytetradecanoyl)-D-glucosamine  (cytoplasm)
   Genes: B333_RS0109805 or WP_002888632.1

27. UDP-3-O-(3-hydroxymyristoyl)glucosamine acyltransferase, EC 2.3.1.191
   (R)-3-Hydroxytetradecanoyl-[acyl-carrier protein] + UDP-3-O-(3-hydroxytetradecanoyl)-D-glucosamine → acyl carrier protein + H+ + UDP-2,3-bis(3-hydroxytetradecanoyl)glucosamine  (cytoplasm)
   Genes: B333_RS0110815

28. Lipid A disaccaride synthase, EC 2.4.1.182
   2,3-Bis(3-hydroxytetradecanoyl)-beta-D-glucosaminyl 1-phosphate + UDP-2,3-bis(3-hydroxytetradecanoyl)glucosamine → H+ + Lipid A Disaccharide + UDP  (cytoplasm)
   Genes: B333_RS0110800 or WP_002889374.1

29. Tetraacyldisaccharide 4kinase, EC 2.7.1.130
   ATP + Lipid A Disaccharide → ADP + H+ + 2,3,23-Tetrakis(beta-hydroxymyristoyl)-D-glucosaminyl-1,6-beta-D-glucosamine 1,4-bisphosphate  (cytoplasm)
   Genes: WP_002898174.1 or B333_RS0108820

30. UDP-sugar hydrolase, EC 3.6.1.45
   H2O + UDP-2,3-bis(3-hydroxytetradecanoyl)glucosamine → 2 H+ + 2,3-Bis(3-hydroxytetradecanoyl)-beta-D-glucosaminyl 1-phosphate + UMP  (cytoplasm)
   Genes: B333_RS0121905 or WP_004151320.1

Subsystem: Lipopolysaccharide biosynthesis